Generated by homology with MetaCyc database (JunGeng/Microbiota-D3): NAD de novo biosynthesis I (from aspartate)
Organism: Bacteroides uniformis ATCC 8492
4 reactions and 4 genes.

reaction | equation | compartment | EC | gene rule | PMID
L-ASPARTATE-OXID-RXN: L-aspartate oxidase | L-aspartate + oxygen → hydrogen peroxide + 2-iminosuccinate + H+ | system | 1.4.3.16 | nadB [WP_005825234.1] | -
QUINOLINATE-SYNTHA-RXN: quinolinate synthase | glycerone phosphate + 2-iminosuccinate → phosphate + quinolinate + 2 H2O | system | 2.5.1.72 | nadA [WP_005825202.1] | -
QUINOPRIBOTRANS-RXN: quinolinate phosphoribosyl transferase (decarboxylating);quinolinate phosphoribosyltransferase (decarboxylating);nicotinate-nucleotide pyrophosphorylase | 2 H+ + 5-phospho-alpha-D-ribose 1-diphosphate + quinolinate → CO2 + beta-nicotinate D-ribonucleotide + diphosphate | system | 2.4.2.19 | nadC [WP_005831220.1] | -
NAD-SYNTH-GLN-RXN: glutamine-dependent NAD(+) synthetase;glutamine-dependent NAD synthase;NAD synthetase (glutamine dependent);NAD+ synthetase, glutamine dependent | ATP + nicotinate adenine dinucleotide + L-glutamine + H2O → AMP + L-glutamate + NAD+ + diphosphate + H+ | system | 6.3.5.1 | QWU49_RS11400 [WP_005826617.1] | -